Lysine metabolism in Staphylococcus aureus M0415
Subsystem of AGORA2 Staphylococcus aureus M0415, a genome-scale metabolic model of Staphylococcus aureus M0415, version 2.01. It holds 8 reactions and 8 genes.

1. 4-hydroxy-tetrahydrodipicolinate synthase
   L-Aspartate 4-semialdehyde + Pyruvate <=> 4-hydroxy-tetrahydrodipicolinate + H2O + H+  (cytosol)
   Genes: 1224930.3.2057.peg

2. 4-hydroxy-tetrahydrodipicolinate reductase
   4-hydroxy-tetrahydrodipicolinate + H+ + NADH <=> H2O + NAD+ + 2,3,4,5-Tetrahydrodipicolinate  (cytosol)
   Genes: 1224930.3.2058.peg

3. L,L-diaminopimelate aminotransferase (irreversible)
   L-glutamate + H2O + H+ + 2,3,4,5-Tetrahydrodipicolinate => LL-2,6-Diaminoheptanedioate + 2-Oxoglutarate  (cytosol)
   Genes: 1224930.3.2059.peg

4. diaminopimelate epimerase, EC 5.1.1.7
   LL-2,6-Diaminoheptanedioate <=> meso-2,6-Diaminoheptanedioate  (cytosol)
   Genes: B963_RS14430
   MetaNetX MNXR1432

5. diaminopimelate decarboxylase, EC 4.1.1.20
   meso-2,6-Diaminoheptanedioate + H+ => CO2 + L-lysine  (cytosol)
   Genes: 1224930.3.2337_21.peg
   MetaNetX MNXR1430

6. lysine decarboxylase, EC 4.1.1.18
   H+ + L-lysine => 1,5-Diaminopentane + CO2  (cytosol)
   Genes: B963_RS09480
   MetaNetX MNXR3346

7. Acetyl-L,L-diaminopimelate aminotransferase, EC 2.6.1.-
   2-Oxoglutarate + N6-Acetyl-LL-2,6-diaminoheptanedioate <=> N Acetyl L 2 amino 6 oxopimelate + L-glutamate  (cytosol)
   Genes: 1224930.3.2060.peg
   MetaNetX MNXR36038

8. N-acetyl-L,L-diaminopimelate deacetylase irreversible
   H2O + N6-Acetyl-LL-2,6-diaminoheptanedioate => LL-2,6-Diaminoheptanedioate + Acetate  (cytosol)
   Genes: 1224930.3.2061_18.peg

Genes: 1224930.3.2059.peg, 1224930.3.2058.peg, 1224930.3.2057.peg, 1224930.3.2060.peg, 1224930.3.2061_18.peg, 1224930.3.2337_21.peg, B963_RS14430, B963_RS09480